AGORA2 Lactococcus garvieae DCC43: Alanine and aspartate metabolism
Organism: Lactococcus garvieae DCC43
7 reactions and 10 genes.
Reactions are grouped by the subsystem they have in other AGORA2 strains.

1. L-alanine dehydrogenase, EC 1.4.1.1
   L-alanine + H2O + NAD+ => H+ + NADH + Ammonium + Pyruvate  (cytoplasm)
   Genes: 1231377.3.40.peg or 1231377.3.581.peg or 1231377.3.1652.peg or 1231377.3.1772.peg

2. Alanine Racemase, EC 5.1.1.1
   L-alanine <=> D-alanine  (cytoplasm)
   Genes: 1231377.3.966.peg
   Rhea 20252; KEGG R00401; MetaNetX MNXR95693

3. D-alanine--D-alanine ligase (EC 6.3.2.4)
   2 D-alanine + ATP => ADP + D-Alanyl-D-alanine + H+ + phosphate  (cytoplasm)
   MetaNetX MNXR614

4. Argininosuccinate Lyase, EC 4.3.2.1
   N(omega)-(L-Arginino)succinate <=> L-arginine + Fumarate  (cytoplasm)
   Genes: 1231377.3.979_25.peg
   Rhea 24023; KEGG R01086; MetaNetX MNXR95948

5. N-Acetyl-L-Aspartate Amidohydrolase, EC 3.5.1.15
   N-acetyl-L-aspartate(2-) + H2O => Acetate + L-aspartate  (cytoplasm)
   Genes: C426_RS02855
   MetaNetX MNXR101806

6. Aspartate Transaminase, EC 2.6.1.1
   2-Oxoglutarate + L-aspartate <=> L-glutamate + Oxaloacetate  (cytoplasm)
   Genes: 1231377.3.2065.peg or 1231377.3.844.peg
   Rhea 21827; KEGG R00355; MetaNetX MNXR96079

7. L-Asparagine Amidohydrolase / Cyanoamino Acid Metabolism / Nitrogen Metabolism Ec:3.5.1.1 Ec:3.5.1.38
   L-asparagine + H2O => L-aspartate + Ammonium  (cytoplasm)
   Genes: 1231377.3.1132_15.peg
   MetaNetX MNXR81754